One subsystem of Burkholderia pseudomallei K96243 SEED model (ModelSEED/ProjectNotebooks), a genome-scale metabolic model of Burkholderia pseudomallei K96243: 8 reactions and 20 genes.

1. Hexanoyl-CoA:acetyl-CoA C-acyltransferase, EC 2.3.1.16
   Acetyl-CoA + Hexanoyl-CoA <=> CoA + 3-Oxooctanoyl-CoA  (cytosol)
   Genes: (peg.2436) or (peg.2766) or (peg.4078) or (peg.4387) or (peg.4392)

2. Lauroyl-CoA:acetyl-CoA C-acyltransferase, EC 2.3.1.16
   Acetyl-CoA + Lauroyl-CoA <=> CoA + 3-Oxotetradecanoyl-CoA  (cytosol)
   Genes: (peg.2436) or (peg.2766) or (peg.4078) or (peg.4387) or (peg.4392)

3. Palmitate:CoA ligase (AMP-forming), EC 6.2.1.3
   ATP + CoA + H+ + Palmitate => PPi + AMP + Palmitoyl-CoA  (cytosol)
   Genes: (peg.1256) or (peg.1549) or (peg.2163) or (peg.2169) or (peg.2547) or (peg.2569) or (peg.3178) or (peg.4020) or (peg.4766) or (peg.5260) or (peg.5297) or (peg.5652) or (peg.724) or (peg.727)

4. myristoyl-CoA:acetylCoA C-myristoyltransferase, EC 2.3.1.16
   Acetyl-CoA + Myristoyl-CoA <=> CoA + 3-Oxopalmitoyl-CoA  (cytosol)
   Genes: (peg.2436) or (peg.2766) or (peg.4078) or (peg.4387) or (peg.4392)

5. Acetyl-CoA:acetyl-CoA C-acetyltransferase, EC 2.3.1.9
   Acetyl-CoA + Butyryl-CoA <=> CoA + 3-Oxohexanoyl-CoA  (cytosol)
   Genes: (peg.2436) or (peg.2766) or (peg.2944) or (peg.4078) or (peg.4387) or (peg.4392)

6. Decanoyl-CoA:acetyl-CoA C-acyltransferase, EC 2.3.1.16
   Acetyl-CoA + Decanoyl-CoA <=> CoA + 3-Oxododecanoyl-CoA  (cytosol)
   Genes: (peg.2436) or (peg.2766) or (peg.4078) or (peg.4387) or (peg.4392)

7. Acetyl-CoA:acetyl-CoA C-acetyltransferase, EC 2.3.1.9
   2 Acetyl-CoA <=> CoA + Acetoacetyl-CoA  (cytosol)
   Genes: (peg.2436) or (peg.2766) or (peg.2944) or (peg.4078) or (peg.4387) or (peg.4392)

8. Octanoyl-CoA:acetyl-CoA C-acyltransferase, EC 2.3.1.16
   Acetyl-CoA + Octanoyl-CoA <=> CoA + 3-Oxodecanoyl-CoA  (cytosol)
   Genes: (peg.2436) or (peg.2766) or (peg.4078) or (peg.4387) or (peg.4392)

Genes: peg.2436, peg.2766, peg.4078, peg.4387, peg.4392, peg.1256, peg.1549, peg.2163, peg.2169, peg.2547, peg.2569, peg.3178, peg.4020, peg.4766, peg.5260, peg.5297, peg.5652, peg.724, peg.727, peg.2944

Subsystem: n-Phenylalkanoic acid degradation